Oxidative Phosphorylation in an organism or community that the file does not name
Subsystem of SRR9205693.asm1 (Gibbons-Lab/2021_microbiome_course_data), a genome-scale metabolic model of an organism or community that the file does not name. It holds 23 reactions and 26 genes.
The model file names no subsystems; reactions are grouped by the subsystem or pathway that their identifiers have in BiGG, VMH, KEGG or MetaCyc, so a group may be only a fragment of its pathway.

reaction | equation | compartment | EC | gene rule | PMID
CA2abc: Calcium transport via ABC system | ATP [cytosol] + Calcium [extracellular space] + H2O [cytosol] -> ADP [cytosol] + Calcium [cytosol] + H+ [cytosol] + Phosphate [cytosol] | several | 3.6.3.8 | k141_26_214 | -
CYTBD: Cytochrome oxidase bd (ubiquinol-8: 2 protons) | 2 H+ [cytosol] + 0.5 O2 [cytosol] + Ubiquinol-8 [cytosol] -> H2O [cytosol] + 2 H+ [extracellular space] + Ubiquinone-8 [cytosol] | several | - | k141_26_145 or k141_63_70 | -
CYTBDpp: Cytochrome oxidase bd (ubiquinol-8: 2 protons) (periplasm) | 2 H+ [cytosol] + 0.5 O2 [cytosol] + Ubiquinol-8 [cytosol] -> H2O [cytosol] + 2 H+ [periplasm] + Ubiquinone-8 [cytosol] | several | - | k141_26_145 or (k141_26_145 and k141_26_146) | -
G3PD5: Glycerol-3-phosphate dehydrogenase (ubiquinone-8) | Glycerol 3-phosphate + Ubiquinone-8 -> Dihydroxyacetone phosphate + Ubiquinol-8 | cytosol | - | k141_22_10 | -
HYD1pp: Hydrogenase (ubiquinone-8: 2 protons) (periplasm) | Hydrogen [cytosol] + 2 H+ [cytosol] + Ubiquinone-8 [cytosol] -> 2 H+ [periplasm] + Ubiquinol-8 [cytosol] | several | - | k141_61_457 | -
L_LACD2: L-Lactate dehydrogenase (ubiquinone) | L-Lactate + Ubiquinone-8 -> Pyruvate + Ubiquinol-8 | cytosol | 1.1.2.3 | k141_8_24 and k141_8_25 | -
NADH16pp: NADH dehydrogenase (ubiquinone-8 & 3 protons) (periplasm) | 4 H+ [cytosol] + Nicotinamide adenine dinucleotide - reduced [cytosol] + Ubiquinone-8 [cytosol] -> 3 H+ [periplasm] + Nicotinamide adenine dinucleotide [cytosol] + Ubiquinol-8 [cytosol] | several | 1.6.5.3 | (k141_61_456 and k141_61_457 and k141_61_459 and k141_61_462 and k141_61_463 and k141_61_465) or (k141_61_456 and k141_61_457 and k141_61_458 and k141_61_459 and k141_61_461 and k141_61_462 and k141_61_463) or (k141_61_456 and k141_61_457 and k141_61_458 and k141_61_459 and k141_61_461 and k141_61_462 and k141_61_463 and k141_61_465) | -
NADH5: NADH dehydrogenase (ubiquinone-8 ) | H+ + Nicotinamide adenine dinucleotide - reduced + Ubiquinone-8 -> Nicotinamide adenine dinucleotide + Ubiquinol-8 | cytosol | - | k141_61_465 or (k141_61_457 and k141_61_458 and k141_61_459 and k141_61_461 and k141_61_462 and k141_61_463 and k141_61_464) | -
NADTRHD: NAD transhydrogenase | Nicotinamide adenine dinucleotide + Nicotinamide adenine dinucleotide phosphate - reduced -> Nicotinamide adenine dinucleotide - reduced + Nicotinamide adenine dinucleotide phosphate | cytosol | 1.6.1.1, 1.6.1.2, 1.6.1.3 | k141_39_229 | -
SUCD4: Succinate dehyrdogenase | Flavin adenine dinucleotide reduced + Ubiquinone-8 -> Flavin adenine dinucleotide oxidized + Ubiquinol-8 | cytosol | - | k141_63_155 | -
SUCDi: Succinate dehydrogenase (irreversible) | Ubiquinone-8 + Succinate -> Fumarate + Ubiquinol-8 | cytosol | - | k141_61_375 or (k141_26_106 and k141_61_375) | -
THD2pp: NAD(P) transhydrogenase (periplasm) | 2 H+ [periplasm] + Nicotinamide adenine dinucleotide - reduced [cytosol] + Nicotinamide adenine dinucleotide phosphate [cytosol] -> 2 H+ [cytosol] + Nicotinamide adenine dinucleotide [cytosol] + Nicotinamide adenine dinucleotide phosphate - reduced [cytosol] | several | 1.6.1.1 | k141_39_229 | -
TRDR: Thioredoxin reductase (NADPH) | H+ + Nicotinamide adenine dinucleotide phosphate - reduced + Oxidized thioredoxin -> Nicotinamide adenine dinucleotide phosphate + Reduced thioredoxin | cytosol | 1.6.4.5, 1.8.1.9 | k141_39_36 or k141_61_120 or k141_61_336 or k141_63_197 or (k141_39_36 and k141_61_336) | -
CYTBD2pp: Cytochrome oxidase bd (menaquinol-8: 2 protons) (periplasm) | 2 H+ [cytosol] + Menaquinol 8 [cytosol] + 0.5 O2 [cytosol] -> H2O [cytosol] + 2 H+ [periplasm] + Menaquinone 8 [cytosol] | several | - | (k141_26_145 and k141_26_146) or (k141_22_94 and k141_26_145 and k141_26_146) | -
G3PD6: Glycerol-3-phosphate dehydrogenase (menaquinone-8) | Glycerol 3-phosphate + Menaquinone 8 -> Dihydroxyacetone phosphate + Menaquinol 8 | cytosol | - | k141_22_10 | -
QMO3: Quinol monooxygenase (menaquinol 8) | Menaquinol 8 + 2 O2 -> 2 H+ + Menaquinone 8 + 2 Superoxide anion | cytosol | - | - | -
L_LACD3: L-Lactate dehydrogenase (menaquinone) | L-Lactate + Menaquinone 8 -> Menaquinol 8 + Pyruvate | cytosol | 1.1.2.3 | k141_8_24 and k141_8_25 | -
NADH10: NADH dehydrogenase (menaquinone-8 & 0 protons) | H+ + Menaquinone 8 + Nicotinamide adenine dinucleotide - reduced -> Menaquinol 8 + Nicotinamide adenine dinucleotide | cytosol | - | (k141_61_456 and k141_61_457 and k141_61_458 and k141_61_459 and k141_61_463) or (k141_61_457 and k141_61_458 and k141_61_459 and k141_61_461 and k141_61_462 and k141_61_463 and k141_61_464) | -
NADH17pp: NADH dehydrogenase (menaquinone-8 & 3 protons) (periplasm) | 4 H+ [cytosol] + Menaquinone 8 [cytosol] + Nicotinamide adenine dinucleotide - reduced [cytosol] -> 3 H+ [periplasm] + Menaquinol 8 [cytosol] + Nicotinamide adenine dinucleotide [cytosol] | several | 1.6.5.3 | (k141_61_456 and k141_61_457 and k141_61_458 and k141_61_459 and k141_61_461 and k141_61_462 and k141_61_463) or (k141_61_456 and k141_61_457 and k141_61_458 and k141_61_459 and k141_61_461 and k141_61_462 and k141_61_463 and k141_61_465) | -
NADPHQR3: NADPH Quinone Reductase (Menaquinone-8) | H+ + Menaquinone 8 + Nicotinamide adenine dinucleotide phosphate - reduced -> Menaquinol 8 + Nicotinamide adenine dinucleotide phosphate | cytosol | - | k141_5_8 | -
NADH18pp: NADH dehydrogenase (demethylmenaquinone-8 & 3 protons) (periplasm) | 2-Demethylmenaquinone 8 [cytosol] + 4 H+ [cytosol] + Nicotinamide adenine dinucleotide - reduced [cytosol] -> 2-Demethylmenaquinol 8 [cytosol] + 3 H+ [periplasm] + Nicotinamide adenine dinucleotide [cytosol] | several | 1.6.5.3 | (k141_61_456 and k141_61_457 and k141_61_458 and k141_61_459 and k141_61_461 and k141_61_462 and k141_61_463) or (k141_61_456 and k141_61_457 and k141_61_458 and k141_61_459 and k141_61_461 and k141_61_462 and k141_61_463 and k141_61_465) | -
TETDHpp2: Tetrathionate Dehydrogenase Demethylmenaquinol 8 periplasm | 2-Demethylmenaquinol 8 [cytosol] + Tetrathionate [periplasm] -> 2-Demethylmenaquinone 8 [cytosol] + 2 H+ [periplasm] + 2 Thiosulfate [periplasm] | several | - | - | -
NADH9: NADH dehydrogenase (demethylmenaquinone-8 & 0 protons) | 2-Demethylmenaquinone 8 + H+ + Nicotinamide adenine dinucleotide - reduced -> 2-Demethylmenaquinol 8 + Nicotinamide adenine dinucleotide | cytosol | - | (k141_61_456 and k141_61_457 and k141_61_458 and k141_61_459 and k141_61_463) or (k141_61_457 and k141_61_458 and k141_61_459 and k141_61_461 and k141_61_462 and k141_61_463 and k141_61_464) | -